PHAs Metabolism in an organism or community that the file does not name
Subsystem of LF_bin_17_pep (JianfengLiu1/Biohydrogen_GEMs_iMeta), a genome-scale metabolic model of an organism or community that the file does not name. It holds 4 reactions.
The model file names no subsystems; reactions are grouped by the subsystem or pathway that their identifiers have in BiGG, VMH, KEGG or MetaCyc, so a group may be only a fragment of its pathway.

1. 3 hydroxyacyl Coa dehydratase   3R  3 hydroxyoctanoyl CoA
   (R)-Hydroxyoctanoyl-CoA <-> H2O + Trans-Oct-2-enoyl-CoA  (cytosol)

2. 3 hydroxyacyl Coa dehydratase   3R  3 hydroxytetradecanoyl CoA
   (R)-3-hydroxytetradecanoyl-coa <-> H2O + Trans-Tetradec-2-enoyl-CoA  (cytosol)

3. R hydroxy acyl CoA thioesterase  C140
   (R)-3-hydroxytetradecanoyl-coa + H2O -> 3 Hydroxytetradecanoic acid + Coenzyme A + H+  (cytosol)

4. R hydroxy acyl CoA thioesterase  C80
   (R)-Hydroxyoctanoyl-CoA + H2O -> 3 hydroxyoctanoic acid + Coenzyme A + H+  (cytosol)